Cardiolipin Biosynthesis CL(10:0/a-13:0/i-22:0/i-24:0) (SMP0179590)

Organism: Homo sapiens
Category: Metabolic

Summary:
Cardiolipin (CL) is an important component of the inner mitochondrial membrane where it constitutes about 20% of the total lipid composition. It is essential for the optimal function of numerous enzymes that are involved in mitochondrial energy metabolism (Wikipedia). Cardiolipin biosynthesis occurs mainly in the mitochondria, but there also exists an alternative synthesis route for CDP-diacylglycerol that takes place in the endoplasmic reticulum. This second route may supplement this pathway. All membrane-localized enzymes are coloured dark green in the image. First, dihydroxyacetone phosphate (or glycerone phosphate) from glycolysis is used by the cytosolic enzyme glycerol-3-phosphate dehydrogenase [NAD(+)] to synthesize sn-glycerol 3-phosphate. Second, the mitochondrial outer membrane enzyme glycerol-3-phosphate acyltransferase esterifies an acyl-group to the sn-1 position of sn-glycerol 3-phosphate to form 1-acyl-sn-glycerol 3-phosphate (lysophosphatidic acid or LPA). Third, the enzyme 1-acyl-sn-glycerol-3-phosphate acyltransferase converts LPA into phosphatidic acid (PA or 1,2-diacyl-sn-glycerol 3-phosphate) by esterifying an acyl-group to the sn-2 position of the glycerol backbone. PA is then transferred to the inner mitochondrial membrane to continue cardiolipin synthesis. Fourth, magnesium-dependent phosphatidate cytidylyltransferase catalyzes the conversion of PA into CDP-diacylglycerol. Fifth, CDP-diacylglycerol--glycerol-3-phosphate 3-phosphatidyltransferase synthesizes phosphatidylglycerophosphate (PGP). Sixth, phosphatidylglycerophosphatase and protein-tyrosine phosphatase dephosphorylates PGP to form phosphatidylglycerol (PG). Last, cardiolipin synthase catalyzes the synthesis of cardiolipin by transferring a phosphatidyl group from a second CDP-diacylglycerol to PG. It requires a divalent metal cation cofactor.

Proteins:
Glycerol-3-phosphate dehydrogenase [NAD(+)], cytoplasmic (GPD1, P21695); 1-Acyl-sn-glycerol-3-phosphate acyltransferase epsilon (AGPAT5, Q9NUQ2); Phosphatidate cytidylyltransferase 2 (CDS2, O95674); CDP-diacylglycerol--glycerol-3-phosphate 3-phosphatidyltransferase, mitochondrial (PGS1, Q32NB8); Phosphatidylglycerophosphatase and protein-tyrosine phosphatase 1 (PTPMT1, Q8WUK0); Cardiolipin synthase (CRLS1, Q9UJA2); Glycerol-3-phosphate acyltransferase

Genes in the diagram:
GPAM

Metabolites:
Anteisotridecanoyl-CoA; CDP-DG(i-22:0/i-24:0); Coenzyme A; Cytidine monophosphate; Cytidine triphosphate; Decanoyl-CoA; Dihydroxyacetone phosphate; Glycerol 3-phosphate; Hydrogen Ion; LysoPA(10:0/0:0); NAD; NADH; PA(10:0/a-13:0); PG(16:0/16:0); Phosphate; Pyrophosphate; Water

Reactions among these elements:
1. Dihydroxyacetone phosphate + NADH => Glycerol 3-phosphate + NAD; catalysed by Glycerol-3-phosphate dehydrogenase [NAD(+)], cytoplasmic (GPD1)
2. Decanoyl-CoA + Glycerol 3-phosphate => Coenzyme A + LysoPA(10:0/0:0); catalysed by Glycerol-3-phosphate acyltransferase (GPAM), glycerol-3-phosphate acyltransferase
3. LysoPA(10:0/0:0) + Anteisotridecanoyl-CoA => Coenzyme A + PA(10:0/a-13:0); catalysed by 1-Acyl-sn-glycerol-3-phosphate acyltransferase epsilon

References:
PMID 16678169, PMID 21173190, PMID 22409430, PMID 18238778, PMID 16460752, PMID 24549054, PMID 7772607, PMID 14702039, PMID 17974005